Path2Models BMID000000142790: D-Alanine metabolism
Organism: Enterococcus faecium NRRL B-2354
3 reactions and 4 genes.
The model assigns no subsystems; reactions are grouped by the KEGG pathway of their KEGG reaction, so a group may be only a fragment of its pathway. Arrows are two-way because the pipeline did not curate directions.

1. D-alanine:D-alanine ligase (ADP-forming) (MNXR614_i), EC 6.3.2.4
   H(+) + D-alanyl-D-alanine + ADP + phosphate <=> 2 D-alanine zwitterion + ATP  (intracellular)
   Genes: M7W_400
   KEGG R01150

2. alanine racemase (MNXR626_i), EC 5.1.1.1
   D-alanine zwitterion <=> L-alanine zwitterion  (intracellular)
   Genes: M7W_404
   KEGG R00401

3. D-Alanine:poly(ribitol phosphate) ligase (AMP-forming) (MNXR6700_i), EC 6.1.1.13
   H(+) + diphosphate(3-) + AMP + O-D-alanyl-poly(ribitol phosphate) <=> D-alanine zwitterion + poly(ribitol phosphate) + ATP  (intracellular)
   Genes: M7W_2145 or M7W_2147
   KEGG R02718

Genes: M7W_400, M7W_404, M7W_2145, M7W_2147